One subsystem of SRR9205777.asm1 (Gibbons-Lab/2021_microbiome_course_data), a genome-scale metabolic model of an organism or community that the file does not name: 6 reactions and 4 genes.
The model file names no subsystems; reactions are grouped by the subsystem or pathway that their identifiers have in BiGG, VMH, KEGG or MetaCyc, so a group may be only a fragment of its pathway.

- 2,3-Dihydrodipicolinate + H+ + NADH → NAD+ + 2,3,4,5-Tetrahydrodipicolinate in the cytosol. Dihydrodipicolinate reductase (NADH) reversible (EC 1.3.1.26), encoded by k141_17_127.
- Acetyl-CoA + H2O + 2,3,4,5-Tetrahydrodipicolinate ⇌ CoA + N-Acetyl-L-2-amino-6-oxopimelate in the cytosol. L-2,3,4,5-tetrahydrodipicolinate N2-acetyltransferase (EC 2.3.1.-, 2.3.1.89), encoded by k141_29_66.
- L-Glutamate + N-Acetyl-L-2-amino-6-oxopimelate ⇌ 2-Oxoglutarate + N6-Acetyl-LL-2,6-diaminoheptanedioate in the cytosol. E N-acetyl-L,L-diaminopimelate aminotransferase (EC 2.6.1.-), encoded by k141_31_133.
- Acetyl-CoA + 2-Oxoglutarate + H2O + 2 H+ ⇌ CoA + 2 Hydroxybutane 1 2 4 tricarboxylate C7H7O7 in the cytosol. AACT, encoded by k141_50_2.
- 2 Hydroxybutane 1 2 4 tricarboxylate C7H7O7 ⇌ Homoisocitrate C7H7O7 in the cytosol. HCITI, no gene assigned.
- Homoisocitrate C7H7O7 + NAD+ ⇌ 2 Oxoadipate + CO2 + 3 H+ + NADH in the cytosol. HICITD, encoded by k141_50_2.

Subsystem: Lysine biosynthesis